AGORA2 Staphylococcus aureus M1198: Vitamin B12 metabolism
Organism: Staphylococcus aureus M1198
11 reactions and 3 genes.

1. Cobinamide adenyltransferase (CBIAT), EC 2.5.1.17
   ATP + Cobinamide + H+ <-> Adenosyl cobinamide + triphosphate(5-)  (cytosol)

2. Adenosyl cobinamide kinase (ADOCBIK), EC 2.7.1.156
   Adenosyl cobinamide + ATP -> Adenosyl cobinamide phosphate + ADP + H+  (cytosol)

3. Adenosyl cobinamide phosphate guanyltransferase (ACBIPGT), EC 2.7.1.156
   Adenosyl cobinamide phosphate + GTP + H+ -> Adenosine-GDP-cobinamide + Diphosphate  (cytosol)

4. Adenosylcobalamin 5-phosphate synthase (ADOCBLS), EC 3.1.3.73
   Adenosine-GDP-cobinamide + N1-(alpha-D-ribosyl)-5,6-dimethylbenzimidazole -> Adenosylcobalamin + GMP + H+  (cytosol)

5. cob(I)alamin adenosyltransferase (CBLAT), EC 2.5.1.17
   ATP + Cob(I)alamin + H+ <-> Adenosylcobalamin + triphosphate(5-)  (cytosol)

6. Oxygen Independent coproporphyrinogen-III oxidase (CPPPGO2), EC 1.3.99.22
   2 S-Adenosyl-L-methionine + Coproporphyrinogen III -> 2 CO2 + 2 5-Deoxyadenosine + 2 L-methionine + Protoporphyrinogen IX  (cytosol)

7. alpha-ribazole 5-phosphate phosphatase (RZ5PP), EC 3.1.3.-
   N1-(5-Phospho-alpha-D-ribosyl)-5,6-dimethylbenzimidazole + H2O -> phosphate + N1-(alpha-D-ribosyl)-5,6-dimethylbenzimidazole  (cytosol)

8. S adenosyl L methionine uroporphyrinogen III C methyltransferase (UPP3MT3)
   S-Adenosyl-L-methionine + Uroporphyrinogen III <-> S-Adenosyl-L-homocysteine + H+ + Precorrin 1  (cytosol)
   Genes: U73_RS11715

9. S adenosyl L methionine precorrin 1 C methyltransferase (P1CM)
   S-Adenosyl-L-methionine + Precorrin 1 <-> S-Adenosyl-L-homocysteine + dihydrosirohydrochlorin  (cytosol)
   Genes: U73_RS11715

10. sirohydrochlorin dehydrogenase (NAD) (SHCHD2), EC 1.3.1.76, 2.1.1.107
   dihydrosirohydrochlorin + NAD+ -> H+ + NADH + sirohydrochlorin  (cytosol)
   Genes: 1158474.3.1519_2.peg or 1158474.3.1736_1.peg

11. sirohydrochlorin ferrochelatase (SHCHF), EC 2.1.1.107, 1.3.1.76, 4.99.1.4
   Fe2+ + sirohydrochlorin -> 3 H+ + Siroheme  (cytosol)